One subsystem of iCEM (opencobra/cobratoolbox), a genome-scale metabolic model of Homo sapiens: 32 reactions and 24 genes.

reaction | equation | compartment | EC | gene rule | PMID
ACACT1 | 2 Acetyl-CoA -> CoA + Acetoacetyl-CoA | cytosol | - | KRT17 | -
HMGCOASi | H2O + Acetoacetyl-CoA + Acetyl-CoA -> H+ + CoA + Hydroxymethylglutaryl-CoA | cytosol | - | (HMGCS1) or (HMGCS1) | -
Hydroxymethylglutaryl CoA reductase (ir) | 2 H+ + Hydroxymethylglutaryl-CoA + 2 NADPH -> CoA + (R)-mevalonate + 2 NADP+ | peroxisome | 1.1.1.34 | HMGCR | -
Mevalonate kinase (atp) | ATP(4-) + (R)-mevalonate -> H+ + ADP + (R)-5-phosphonatomevalonate(3-) | peroxisome | 2.7.1.36 | MVK | -
Phosphomevalonate kinase | ATP(4-) + (R)-5-phosphonatomevalonate(3-) -> ADP + (R)-5-Diphosphomevalonate | peroxisome | 2.7.4.2 | PMVK | -
Diphosphomevalonate decarboxylase | ATP(4-) + (R)-5-Diphosphomevalonate -> ADP + CO2 + Isopentenyl diphosphate + phosphate | peroxisome | 4.1.1.33 | MVD | -
Dimethylallyltranstransferase | Dimethylallyl diphosphate + Isopentenyl diphosphate -> Geranyl diphosphate + Diphosphate | peroxisome | 2.5.1.1 | FDPS | -
Geranyltranstransferase | Isopentenyl diphosphate + Geranyl diphosphate -> Diphosphate + Farnesyl diphosphate | peroxisome | 2.5.1.10 | FDPS | -
Isopentenyl-diphosphate D-isomerase | Isopentenyl diphosphate <-> Dimethylallyl diphosphate | peroxisome | 5.3.3.2 | (IDI1) or (IDI2) | -
Hydroxymethylglutaryl-CoA lyase | Hydroxymethylglutaryl-CoA -> Acetyl-CoA + Acetoacetate | peroxisome | 4.1.3.4 | HMGCL | -
Squalene synthase | H+ + NADPH + 2 Farnesyl diphosphate -> NADP+ + 2 Diphosphate + squalene | endoplasmic reticulum | 2.5.1.21 | FDFT1 | -
Squalene epoxidase  endoplasmic reticular  NADP | O2 + H+ + NADPH + squalene -> H2O + NADP+ + (S)-2,3-epoxysqualene | endoplasmic reticulum | 1.14.13.132, 1.14.14.17, 1.14.99.7 | SQLE | -
Lanosterol synthase | (S)-2,3-epoxysqualene -> lanosterol | endoplasmic reticulum | 5.4.99.7 | LSS | -
Cytochrome P450 lanosterol 14-alpha-demethylase | 3 O2 + 2 H+ + 3 NADPH + lanosterol -> 4 H2O + 4,4-dimethyl-5alpha-cholesta-8,14,24-trien-3beta-ol + 3 NADP+ + Formate | endoplasmic reticulum | - | CYP51A1 | -
C-14 sterol reductase | H+ + NADPH + 4,4-dimethyl-5alpha-cholesta-8,14,24-trien-3beta-ol -> NADP+ + 14-demethyllanosterol | endoplasmic reticulum | - | TM7SF2 | -
C-4 sterol methyl oxidase (4,4-dimethylzymosterol) | 3 O2 + 3 H+ + 3 NADPH + 14-demethyllanosterol -> 4 H2O + 3 NADP+ + 4-Methylzymosterol intermediate 1 | endoplasmic reticulum | - | MSMO1 | -
C-3 sterol dehydrogenase (4-methylzymosterol) | NADP+ + 4-Methylzymosterol intermediate 1 -> H+ + NADPH + CO2 + 4-Methylzymosterol intermediate 2 | endoplasmic reticulum | - | NSDHL | -
C-4 methyl sterol oxidase | O2 + NADP+ + 4-Methylzymosterol intermediate 2 -> H+ + NADPH + CO2 + zymosterol intermediate 2 | endoplasmic reticulum | - | NSDHL | -
C-3 sterol keto reductase (zymosterol) | H+ + NADPH + zymosterol intermediate 2 -> NADP+ + zymosterol | endoplasmic reticulum | - | HSD17B4 | -
24-dehydrocholesterol reductase [Precursor] | zymosterol + FADH2 -> FAD + 5alpha-cholest-8-en-3beta-ol | endoplasmic reticulum | - | DHCR24 | -
3-beta-hydroxysteroid-delta(8),delta(7)-isomerase | 5alpha-cholest-8-en-3beta-ol -> 5alpha-cholest-7-en-3beta-ol | endoplasmic reticulum | 5.3.3.5 | EBP | -
Lathosterol oxidase | O2 + H+ + NADPH + 5alpha-cholest-7-en-3beta-ol -> cholesta-5,7-dien-3beta-ol + 2 H2O + NADP+ | endoplasmic reticulum | 1.14.21.6 | SC5D | -
7-dehydrocholesterol reductase | cholesta-5,7-dien-3beta-ol + H+ + NADPH -> NADP+ + cholesterol | endoplasmic reticulum | 1.3.1.21 | DHCR7 | -
3-beta-hydroxysteroid-delta(8),delta(7)-isomerase | zymosterol -> 5alpha-cholesta-7,24-dien-3beta-ol | endoplasmic reticulum | 5.3.3.5 | EBP | -
24-dehydrocholesterol reductase [Precursor] | FADH2 + 5alpha-cholesta-7,24-dien-3beta-ol -> FAD + 5alpha-cholest-7-en-3beta-ol | endoplasmic reticulum | - | DHCR24 | -
Lathosterol oxidase | O2 + H+ + NADPH + 5alpha-cholesta-7,24-dien-3beta-ol -> 2 H2O + NADP+ + 7-dehydrodesmosterol | endoplasmic reticulum | - | SC5D | -
7-dehydrocholesterol reductase | H+ + NADPH + 7-dehydrodesmosterol -> NADP+ + desmosterol | endoplasmic reticulum | 1.3.1.21 | DHCR7 | -
24-dehydrocholesterol reductase [Precursor] | FADH2 + desmosterol -> cholesterol + FAD | endoplasmic reticulum | - | DHCR24 | -
C-4 methyl sterol oxidase | O2 + 4-Methylzymosterol intermediate 2 + NAD+ -> H+ + CO2 + NADH + zymosterol intermediate 2 | endoplasmic reticulum | - | (MSMO1) or (NSDHL) | -
C-3 sterol dehydrogenase (4-methylzymosterol) | 4-Methylzymosterol intermediate 1 + NAD+ -> H+ + CO2 + 4-Methylzymosterol intermediate 2 + NADH | endoplasmic reticulum | 5.3.3.1 | NSDHL | -
HMGCOASim | H2O + Acetyl-CoA + Acetoacetyl-CoA -> H+ + CoA + Hydroxymethylglutaryl-CoA | mitochondrion | - | HMGCS2 | -
Hydroxymethylglutaryl-CoA lyase | Hydroxymethylglutaryl-CoA -> Acetyl-CoA + Acetoacetate | mitochondrion | 4.1.3.4 | (HMGCL) or (HMGCLL1) | -

Genes: KRT17, TM7SF2, NSDHL, HSD17B4, MSMO1, DHCR24, DHCR7, FDPS, MVD, EBP, HMGCR, HMGCS1, HMGCS2, HMGCL, HMGCLL1, IDI1, IDI2, CYP51A1, LSS, SC5D, MVK, PMVK, SQLE, FDFT1

Subsystem: Cholesterol Metabolism